One subsystem of filtered-Reactions.tbl (DriesClose/Validation-PaRMMoSaHN), a genome-scale metabolic model of an organism or community that the file does not name: 4 reactions and 1 gene.

1. 1,2-Ethanediol:NAD+ oxidoreductase, EC 1.1.1.77
   NAD + 1,2-Ethanediol ⇌ H+ + NADH + Glycolaldehyde  (cytosol)
   Genes: KDHFCO_12640

2. Propane-1,2-diol:NAD+ oxidoreductase, EC 1.1.1.77
   NAD + 1,2-Propanediol ⇌ H+ + NADH + L-Lactaldehyde  (cytosol)
   Genes: KDHFCO_12640

3. (S)-Propane-1,2-diol:NAD+ oxidoreductase, EC 1.1.1.77
   NAD + (2S)-propane-1,2-diol ⇌ H+ + NADH + L-Lactaldehyde  (cytosol)
   Genes: KDHFCO_12640

4. (R)-Propane-1,2-diol:NAD+ oxidoreductase, EC 1.1.1.77
   NAD + (R)-1,2-Propanediol ⇌ H+ + NADH + D-Lactaldehyde  (cytosol)
   Genes: KDHFCO_12640

Subsystem: L-lactaldehyde degradation (anaerobic)